Transport, extracellular in an organism or community that the file does not name
Subsystem of SRR9220317.asm1 (Gibbons-Lab/2021_microbiome_course_data), a genome-scale metabolic model of an organism or community that the file does not name. It holds 44 reactions and 25 genes.
The model file names no subsystems; reactions are grouped by the subsystem or pathway that their identifiers have in BiGG, VMH, KEGG or MetaCyc, so a group may be only a fragment of its pathway.

- (R)-Propane-1,2-diol [cytosol] <=> (R)-Propane-1,2-diol [extracellular space]. Assumed Passive Diffusion into Extracellular Space, no gene assigned.
- L Arabinitol [extracellular space] <=> L Arabinitol [cytosol]. L arabinitol transport via passive diffusion, no gene assigned.
- 4-Aminobutanoate [extracellular space] + H+ [extracellular space] => 4-Aminobutanoate [cytosol] + H+ [cytosol]. 4 aminobutyrate reversible transport in via proton symport, encoded by k141_12_88.
- Acetaldehyde [extracellular space] <=> Acetaldehyde [cytosol]. Acetaldehyde reversible transport, spontaneous (no gene).
- N-Acetyl-D-mannosamine [extracellular space] + Phosphoenolpyruvate [cytosol] => N-Acetyl-D-mannosamine 6-phosphate [cytosol] + Pyruvate [cytosol]. N-acetyl-D-mannosamine transport via PTS, encoded by k141_23_228.
- N-Acetylneuraminate [extracellular space] + H+ [extracellular space] => N-Acetylneuraminate [cytosol] + H+ [cytosol]. N-acetylneuraminate proton symport, encoded by k141_23_216.
- 2-Oxoglutarate [extracellular space] + H+ [extracellular space] => 2-Oxoglutarate [cytosol] + H+ [cytosol]. 2 oxoglutarate reversible transport via symport, encoded by k141_17_124 or k141_23_377.
- L-Alanine [extracellular space] + H+ [extracellular space] => L-Alanine [cytosol] + H+ [cytosol]. L alanine reversible transport via proton symport, encoded by k141_23_125.
- L-Alanine [extracellular space] + Sodium [extracellular space] => L-Alanine [cytosol] + Sodium [cytosol]. Alanine-Sodium symporter, encoded by k141_17_222 or k141_23_125.
- L-Arginine [extracellular space] + H+ [extracellular space] => L-Arginine [cytosol] + H+ [cytosol]. L arganine reversible transport via proton symport, encoded by k141_12_88 or k141_17_222.
- L-Arginine [extracellular space] <=> L-Arginine [cytosol]. ARGtiDF, encoded by k141_17_222 or k141_23_356.
- CO2 [extracellular space] <=> CO2 [cytosol]. CO2 transporter via diffusion, spontaneous (no gene).
- ATP [cytosol] + Deoxyribose [extracellular space] + H2O [cytosol] => ADP [cytosol] + Deoxyribose [cytosol] + H+ [cytosol] + Phosphate [cytosol]. Deoxyribose transport via ABC system, encoded by k141_26_176.
- Ethanolamine [extracellular space] <=> Ethanolamine [cytosol]. Ethanolamine transport via diffusion  extracellular, no gene assigned.
- Fe2+ [extracellular space] => Fe2+ [cytosol]. Iron  II  transport, encoded by k141_7_129.
- Glycolaldehyde [extracellular space] <=> Glycolaldehyde [cytosol]. Glycoaldehydye reversible transport, no gene assigned.
- D-Glyceraldehyde [extracellular space] <=> D-Glyceraldehyde [cytosol]. Glyceraldehyde facilitated diffusion, encoded by k141_12_37.
- Glycolate [extracellular space] <=> Glycolate [cytosol]. Glycolate transport via diffusion, no gene assigned.
- Glycerol [cytosol] <=> Glycerol [extracellular space]. Glycerol transport via channel, encoded by k141_12_37.
- Glycine [extracellular space] + H+ [extracellular space] => Glycine [cytosol] + H+ [cytosol]. Glycine reversible transport via proton symport, encoded by k141_23_117 or k141_23_125.
- Guanine [extracellular space] + H+ [extracellular space] => Guanine [cytosol] + H+ [cytosol]. Guanine reversible transport via proton symport, encoded by k141_23_342.
- H2O [extracellular space] <=> H2O [cytosol]. H2O transport via diffusion, encoded by k141_12_37 (can also be spontaneous).
- H+ [extracellular space] + Hypoxanthine [extracellular space] => H+ [cytosol] + Hypoxanthine [cytosol]. Hypoxanthine reversible transport via proton symport, encoded by k141_23_342.
- H+ [extracellular space] + Potassium [extracellular space] => H+ [cytosol] + Potassium [cytosol]. Potassium reversible transport  via proton symport, encoded by k141_7_263 or k141_7_264.
- H+ [extracellular space] + L-Lysine [extracellular space] => H+ [cytosol] + L-Lysine [cytosol]. L lysine reversible transport via proton symport, encoded by k141_12_88.
- L-Lysine [extracellular space] <=> L-Lysine [cytosol]. LYStiDF, encoded by k141_12_88 or k141_17_222 or k141_23_356.
- ATP [cytosol] + H2O [cytosol] + Maltotetraose [extracellular space] => ADP [cytosol] + H+ [cytosol] + Maltotetraose [cytosol] + Phosphate [cytosol]. Maltotetraose transport via ABC system (EC 3.6.3), encoded by k141_19_16 and k141_19_17.
- H+ [extracellular space] + Maltose [extracellular space] => H+ [cytosol] + Maltose [cytosol]. Maltose transport in via proton symport, encoded by k141_23_216.
- H+ [extracellular space] + D-Mannose [extracellular space] => H+ [cytosol] + D-Mannose [cytosol]. D mannose transport in via proton symport, encoded by k141_23_216.
- H+ [extracellular space] + Sodium [cytosol] => H+ [cytosol] + Sodium [extracellular space]. Sodium proton antiporter  HNA is 11, encoded by k141_17_105 or k141_18_7 or k141_23_119.
- Nicotinamide [extracellular space] <=> Nicotinamide [cytosol]. Nicotinamide acid uptake, no gene assigned.
- Ammonium [extracellular space] <=> Ammonium [cytosol]. Ammonia reversible transport, encoded by k141_23_167.
- Octadecenoate (n-C18:1) [extracellular space] <=> Octadecenoate (n-C18:1) [cytosol]. Octadecenoate  n C181  transport in via uniport, no gene assigned.
- Protoheme [extracellular space] <=> Protoheme [cytosol]. Heme transport, no gene assigned.
- H+ [extracellular space] + L-Proline [extracellular space] => H+ [cytosol] + L-Proline [cytosol]. L proline reversible transport via proton symport, encoded by k141_17_124 or k141_23_117 or k141_23_49.
- Sodium [extracellular space] + L-Proline [extracellular space] => Sodium [cytosol] + L-Proline [cytosol]. Na+/Proline-L symporter, encoded by k141_23_49.
- H+ [extracellular space] + Pyruvate [extracellular space] => H+ [cytosol] + Pyruvate [cytosol]. Pyruvate transport in via proton symport, encoded by k141_26_131.
- H+ [extracellular space] + Spermidine [cytosol] => H+ [cytosol] + Spermidine [extracellular space]. Spermidine transport in via proton antiport, no gene assigned.
- H+ [extracellular space] + Sucrose [extracellular space] => H+ [cytosol] + Sucrose [cytosol]. Sucrose transport in via proton symport, encoded by k141_23_216.
- Uracil [extracellular space] <=> Uracil [cytosol]. Uracil transport via facilated diffusion, encoded by k141_17_73.
- Urea [extracellular space] <=> Urea [cytosol]. Urea transport via facilitate diffusion, encoded by k141_12_37.
- Ornithine [extracellular space] <=> Ornithine [cytosol]. Ornithine transport via diffusion, encoded by k141_17_222 or k141_23_356.
- Ornithine [cytosol] + Putrescine [extracellular space] <=> Ornithine [extracellular space] + Putrescine [cytosol]. Putrescine/ornithine antiporter, encoded by k141_23_436.
- H+ [extracellular space] + Ornithine [extracellular space] => H+ [cytosol] + Ornithine [cytosol]. Orntithine reversible transport in via proton symport, encoded by k141_12_88.